1262999.0 (lanl/friendlyNets): Exchange and demand reactions
Organism: Firmicutes bacterium CAG:103
84 reactions.

Boundary reactions, extracellular space, both ways: L-methionine R-oxide; Pb; L-alanylglycine; ala-L-Thr-L; ala-L-glu-L; L-Proline; Na+; Cd2+; Cbl; L-Glutamate; Cu2+; L-Leucine; H+; chromate; Cys-Gly; K+; Gly-Met; Phosphate; L-Methionine; Zn2+; ala-L-asp-L; Gly-Phe; Spermidine; D-Methionine; L-Alanine; Gly-Cys; Putrescine; Gly-Gln; Riboflavin; Vitamin B12r; D-Alanine; Glycine; Fe2+; Formate; Gly-Tyr; Phosphonate; Co2+; L-Methionine S-oxide; Hg2+; Ala-Leu; gly-asp-L; gly-pro-L; Mg; Sulfate; Gly-Leu; L-Isoleucine; BIOT; Vitamin B12; gly-glu-L; Ala-Gln; Uracil; met-L-ala-L; L-Valine; gly-asn-L; Ala-His; Calomide; H2O; fe3; CO2.

Boundary reactions, cytosol, leaves the system: Biomass; glycogen(n-1); S-Adenosyl-4-methylthio-2-oxobutanoate.

Boundary reactions, extracellular space, enters the system: L-Lysine; NADP; Thiamin; Mn2+; Deoxyadenosine; Folate; Nicotinamide ribonucleotide; L-Tryptophan; Adenosine; Glycerol; GSH; Ca2+; CoA; XAN; Sucrose; GTP; 8-Amino-7-oxononanoate; Heme; Cl-; 1,2-Diacyl-sn-glycerol dioctadecanoyl.

Boundary reactions, extracellular space, leaves the system: 7-8-Diaminononanoate; 2-Oxobutyrate.